C5-Branched dibasic acid metabolism - Flavobacteriaceae bacterium UJ101
KEGG pathway fbu00660
Organism: Flavobacteriaceae bacterium UJ101 (Prokaryotes > Bacteria > Bacteroidota > unclassified Flavobacteriaceae)
Projected from a reference pathway through KEGG orthologs, so not all of it need apply to this organism.
Class: Metabolism > Carbohydrate metabolism

[Isoleucine biosynthesis, pyruvate => 2-oxobutanoate (module M00535, complete in this genome)]
Step 1: Pyruvate => (R)-2-Methylmalate. Acetyl-CoA + Pyruvate + H2O <=> (R)-2-Methylmalate + CoA (R07399, EC 2.3.3.21). Catalysed by (R)-citramalate synthase: cimA (UJ101_01114).
Step 2: (R)-2-Methylmalate <=> 2-Methylmaleate. (R)-2-Methylmalate <=> 2-Methylmaleate + H2O (R03896, EC 4.2.1.35). Catalysed by 3-isopropylmalate/(R)-2-methylmalate dehydratase large subunit: leuC (UJ101_01116); 3-isopropylmalate/(R)-2-methylmalate dehydratase small subunit: leuD (UJ101_01115).
Step 3: 2-Methylmaleate <=> D-erythro-3-Methylmalate. 2-Methylmaleate + H2O <=> D-erythro-3-Methylmalate (R03898, EC 4.2.1.35). Catalysed by 3-isopropylmalate/(R)-2-methylmalate dehydratase large subunit: leuC; 3-isopropylmalate/(R)-2-methylmalate dehydratase small subunit: leuD.
Step 4: D-erythro-3-Methylmalate <=> 2-Oxobutanoate. 2-Oxobutanoate + CO2 + NADH + H+ <=> D-erythro-3-Methylmalate + NAD+ (R00994, EC 1.1.1.85). Catalysed by 3-isopropylmalate dehydrogenase: leuB (UJ101_01112).

[Further reactions]
  Pyruvate => (S)-2-Acetolactate. (S)-2-Acetolactate + CO2 <=> 2 Pyruvate (R00226, EC 2.2.1.6). Catalysed by acetolactate synthase I/II/III large subunit: ilvB|ilvG|ilvI (UJ101_01120); acetolactate synthase I/III small subunit: ilvH|ilvN (UJ101_01119).
  Itaconate <=> Itaconyl-CoA. ATP + Itaconate + CoA <=> ADP + Orthophosphate + Itaconyl-CoA (R02404, EC 6.2.1.5). Catalysed by succinyl-CoA synthetase alpha subunit: sucD (UJ101_02411); succinyl-CoA synthetase beta subunit: sucC (UJ101_01158).

[Modules complete in this genome]
  Isoleucine biosynthesis, pyruvate => 2-oxobutanoate (M00535)
